Ubiquinone and other terpenoid-quinone biosynthesis in Rhodobacter capsulatus SB 1003
Subsystem of KBase model GCF_000021865.1, a genome-scale metabolic model of Rhodobacter capsulatus SB 1003. It holds 14 reactions and 14 genes.
The model file names no subsystems; reactions are grouped by the subsystem or pathway that their identifiers have in BiGG, VMH, KEGG or MetaCyc, so a group may be only a fragment of its pathway.

1. L-Tyrosine:2-oxoglutarate aminotransferase, EC 2.6.1.1, 2.6.1.5, 2.6.1.57
   2-Oxoglutarate + L-Tyrosine <-> L-Glutamate + p-hydroxyphenylpyruvate  (cytosol)
   Genes: (RCAP_RS09415 and pdxR [RCAP_RS05480] and RCAP_RS13260 and RCAP_RS07285 and RCAP_RS16735 and RCAP_RS11625) or (RCAP_RS15360 and hisC [RCAP_RS14730])

2. (1R,6R)-6-hydroxy-2-succinylcyclohexa-2,4-diene-1-carboxylate hydrolyase (2-succinylbenzoate-forming), EC 4.2.1.113
   SHCHC -> H2O + Succinylbenzoate  (cytosol)

3. O-Succinylbenzoate:CoA ligase (AMP-forming), EC 6.2.1.26
   ATP + CoA + Succinylbenzoate -> PPi + AMP + H+ + Succinylbenzoyl-CoA  (cytosol)

4. O-Succinylbenzoyl-CoA 1,4-dihydroxy-2-naphthoate-lyase, EC 4.1.3.36
   Succinylbenzoyl-CoA -> CoA + 1-4-Dihydroxy-2-naphthoate  (cytosol)

5. Chorismate hydroxymutase, EC 5.4.4.2, 5.4.99.6
   Chorismate -> Isochorismate  (cytosol)

6. rxn03397_c0, EC 2.1.1.201
   S-Adenosyl-L-methionine + 2-Octaprenyl-6-methoxy-1,4-benzoquinone -> S-Adenosyl-homocysteine + H+ + 2-Octaprenyl-3-methyl-6-methoxy-1,4-benzoquinone  (cytosol)

7. 3-demethylubiquinone-9 3-o-methyltransferase, EC 2.1.1.64
   S-Adenosyl-L-methionine + 2-Octaprenyl-3-methyl-5-hydroxy-6-methoxy-1,4-benzoquinone <-> S-Adenosyl-homocysteine + H+ + Ubiquinone-8  (cytosol)
   Genes: ubiG [RCAP_RS01090]

8. S-adenosyl-L-methionine:3-(all-trans-octaprenyl)benzene-1,2-diol 2-O-methyltransferase, EC 2.1.1.222
   S-Adenosyl-L-methionine + 2-Octaprenyl-6-hydroxyphenol <-> S-Adenosyl-homocysteine + H+ + 2-Octaprenyl-6-methoxyphenol  (cytosol)
   Genes: ubiG [RCAP_RS01090]

9. 2-Octaprenyl-3-methyl-6-methoxy-1,4-benzoquinone ,NADPH2:oxygen oxidoreductase, EC 1.14.13.-
   NADPH + O2 + H+ + 2-Octaprenyl-3-methyl-6-methoxy-1,4-benzoquinone -> H2O + NADP + 2-Octaprenyl-3-methyl-5-hydroxy-6-methoxy-1,4-benzoquinone  (cytosol)
   Genes: RCAP_RS06145

10. chorismate pyruvate-lyase (4-hydroxybenzoate-forming), EC 4.1.3.40
   Chorismate -> Pyruvate + 4-Hydroxybenzoate  (cytosol)

11. solanesyl-diphosphate:4-hydroxybenzoate nonaprenyltransferase, EC 2.5.1.39
   4-Hydroxybenzoate + Solanesyl diphosphate <-> PPi + H+ + Nonaprenyl-4-hydroxybenzoate  (cytosol)
   Genes: ubiA [RCAP_RS01975]

12. all-trans-octaprenyl-diphosphate:4-hydroxybenzoate 3-octaprenyltransferase, EC 2.5.1.-, 2.5.1.39
   4-Hydroxybenzoate + Farnesylfarnesylgeraniol -> PPi + H+ + 3-Octaprenyl-4-hydroxybenzoate  (cytosol)
   Genes: ubiA [RCAP_RS01975]

13. 3-octaprenyl-4-hydroxybenzoate carboxy-lyase, EC 4.1.1.-
   H+ + 3-Octaprenyl-4-hydroxybenzoate -> CO2 + 2-Octaprenylphenol  (cytosol)
   Genes: RCAP_RS08595 or RCAP_RS08600

14. rxn03394, EC 1.14.13.-
   NADPH + O2 + H+ + 2-Octaprenylphenol -> H2O + NADP + 2-Octaprenyl-6-hydroxyphenol  (cytosol)
   Genes: ubiB [RCAP_RS17475]

Genes: ubiG, ubiA, RCAP_RS09415, pdxR, RCAP_RS13260, RCAP_RS07285, RCAP_RS16735, RCAP_RS11625, RCAP_RS15360, hisC, RCAP_RS06145, RCAP_RS08595, RCAP_RS08600, ubiB